NAD Metabolism in an organism or community that the file does not name
Subsystem of SRR9220605.asm1 (Gibbons-Lab/2021_microbiome_course_data), a genome-scale metabolic model of an organism or community that the file does not name. It holds 5 reactions and 5 genes.
The model file names no subsystems; reactions are grouped by the subsystem or pathway that their identifiers have in BiGG, VMH, KEGG or MetaCyc, so a group may be only a fragment of its pathway.

1. Deamino-NAD+ nucleotidohydrolase, EC 3.6.1.22, 3.6.1.9
   Deamino-NAD+ + H2O → AMP + 2 H+ + Nicotinate D-ribonucleotide  (cytosol)
   Genes: k141_158_9

2. 5'-nucleotidase, EC 3.1.3.-, 3.1.3.5
   H2O + Nicotinate D-ribonucleotide → Nicotinate D-ribonucleoside + Phosphate  (cytosol)
   Genes: k141_324_97 or k141_93_100

3. Nicotinate-mononucleotide adenylyltransferase, EC 6.3.5.1
   ATP + Deamino-NAD+ + L-Glutamine + H2O → AMP + L-Glutamate + H+ + NAD+ + Diphosphate  (cytosol)
   Genes: k141_53_743

4. Nicotinamide ribonucleotide phosphohydrolase, EC 3.1.3.-, 3.1.3.5
   H2O + NMN → Phosphate + N Ribosylnicotinamide  (cytosol)
   Genes: k141_324_97 or k141_93_100

5. Purine nucleoside phosphorylase, EC 2.4.2.1
   Phosphate + N Ribosylnicotinamide ⇌ H+ + Nicotinamide + Alpha-D-Ribose 1-phosphate  (cytosol)
   Genes: k141_237_26

Genes: k141_158_9, k141_53_743, k141_324_97, k141_93_100, k141_237_26